Lysine biosynthesis in an organism or community that the file does not name
Subsystem of Model Exported from COBRA Toolbox (emilpaulitz/PCM), a genome-scale metabolic model of an organism or community that the file does not name. It holds 21 reactions and 7 genes.

1. ATP:L-aspartate 4-phosphotransferase, EC 2.7.2.4
   Adenosine 5-triphosphate + Aspartate -> Adenosine 5-diphosphate + Aspartyl-4-phosphate  (chloroplast)
   Genes: ATTul_0_3G11080

2. L-Aspartate-4-semialdehyde:NADP+ oxidoreductase (phosphorylating) (reversible), EC 1.2.1.11
   Nicotinamide adenine dinucleotide phosphate - reduced + H+, proton + Aspartyl-4-phosphate -> Nicotinamide adenine dinucleotide phosphate + Orthophosphate + Aspartate 4-semialdehyde  (chloroplast)

3. L-Homoserine:NAD+ oxidoreductase (reversible), EC 1.1.1.3
   Nicotinamide adenine dinucleotide - reduced + H+, proton + Aspartate 4-semialdehyde -> Homoserine + Nicotinamide adenine dinucleotide  (chloroplast)
   Genes: ATTul_0_4G27430

4. L-Homoserine:NAD+ oxidoreductase, EC 1.1.1.3
   Homoserine + Nicotinamide adenine dinucleotide -> Nicotinamide adenine dinucleotide - reduced + H+, proton + Aspartate 4-semialdehyde  (chloroplast)
   Genes: ATTul_0_4G27430

5. L-homoserine:NADP+ oxidoreductase (reversible), EC 1.1.1.3
   Nicotinamide adenine dinucleotide phosphate - reduced + H+, proton + Aspartate 4-semialdehyde -> Nicotinamide adenine dinucleotide phosphate + Homoserine  (chloroplast)
   Genes: ATTul_0_4G27430

6. L-homoserine:NADP+ oxidoreductase, EC 1.1.1.3
   Nicotinamide adenine dinucleotide phosphate + Homoserine -> Nicotinamide adenine dinucleotide phosphate - reduced + H+, proton + Aspartate 4-semialdehyde  (chloroplast)
   Genes: ATTul_0_4G27430

7. 2,3,4,5-tetrahydrodipicolinate:NAD+ 4-oxidoreductase (reversible), EC 1.17.1.8
   Nicotinamide adenine dinucleotide - reduced + H+, proton + (2S,4S)-4-Hydroxy-2,3,4,5-tetrahydrodipicolinate -> H2O, water + 2,3,4,5-Tetrahydrodipicolinate + Nicotinamide adenine dinucleotide  (chloroplast)
   Genes: ATTul_0_2G42820

8. 2,3,4,5-tetrahydrodipicolinate:NAD+ 4-oxidoreductase, EC 1.17.1.8
   H2O, water + 2,3,4,5-Tetrahydrodipicolinate + Nicotinamide adenine dinucleotide -> Nicotinamide adenine dinucleotide - reduced + H+, proton + (2S,4S)-4-Hydroxy-2,3,4,5-tetrahydrodipicolinate  (chloroplast)
   Genes: ATTul_0_2G42820

9. 2,3,4,5-tetrahydrodipicolinate:NAD+ 4-oxidoreductase (reversible), EC 1.17.1.8
   Nicotinamide adenine dinucleotide - reduced + H+, proton + (2S,4S)-4-Hydroxy-2,3,4,5-tetrahydrodipicolinate -> H2O, water + 2,3,4,5-Tetrahydrodipicolinate + Nicotinamide adenine dinucleotide  (chloroplast)
   Genes: ATTul_0_3G54490

10. 2,3,4,5-tetrahydrodipicolinate:NAD+ 4-oxidoreductase, EC 1.17.1.8
   H2O, water + 2,3,4,5-Tetrahydrodipicolinate + Nicotinamide adenine dinucleotide -> Nicotinamide adenine dinucleotide - reduced + H+, proton + (2S,4S)-4-Hydroxy-2,3,4,5-tetrahydrodipicolinate  (chloroplast)
   Genes: ATTul_0_3G54490

11. 2,3,4,5-tetrahydrodipicolinate:NADP+ 4-oxidoreductase (reversible), EC 1.17.1.8
   Nicotinamide adenine dinucleotide phosphate - reduced + H+, proton + (2S,4S)-4-Hydroxy-2,3,4,5-tetrahydrodipicolinate -> H2O, water + Nicotinamide adenine dinucleotide phosphate + 2,3,4,5-Tetrahydrodipicolinate  (chloroplast)
   Genes: ATTul_0_2G42820

12. 2,3,4,5-tetrahydrodipicolinate:NADP+ 4-oxidoreductase, EC 1.17.1.8
   H2O, water + Nicotinamide adenine dinucleotide phosphate + 2,3,4,5-Tetrahydrodipicolinate -> Nicotinamide adenine dinucleotide phosphate - reduced + H+, proton + (2S,4S)-4-Hydroxy-2,3,4,5-tetrahydrodipicolinate  (chloroplast)
   Genes: ATTul_0_2G42820

13. 2,3,4,5-tetrahydrodipicolinate:NADP+ 4-oxidoreductase (reversible), EC 1.17.1.8
   Nicotinamide adenine dinucleotide phosphate - reduced + H+, proton + (2S,4S)-4-Hydroxy-2,3,4,5-tetrahydrodipicolinate -> H2O, water + Nicotinamide adenine dinucleotide phosphate + 2,3,4,5-Tetrahydrodipicolinate  (chloroplast)
   Genes: ATTul_0_3G54490

14. 2,3,4,5-tetrahydrodipicolinate:NADP+ 4-oxidoreductase, EC 1.17.1.8
   H2O, water + Nicotinamide adenine dinucleotide phosphate + 2,3,4,5-Tetrahydrodipicolinate -> Nicotinamide adenine dinucleotide phosphate - reduced + H+, proton + (2S,4S)-4-Hydroxy-2,3,4,5-tetrahydrodipicolinate  (chloroplast)
   Genes: ATTul_0_3G54490

15. LL-2,6-diaminoheptanedioate:2-oxoglutarate aminotransferase (reversible), EC 2.6.1.83
   H2O, water + Glutamate + H+, proton + 2,3,4,5-Tetrahydrodipicolinate -> alpha-Ketoglutarate, 2-Oxoglutarate + Diaminopimelate  (chloroplast)
   Genes: ATTul_0_4G41220

16. LL-2,6-diaminoheptanedioate:2-oxoglutarate aminotransferase, EC 2.6.1.83
   alpha-Ketoglutarate, 2-Oxoglutarate + Diaminopimelate -> H2O, water + Glutamate + H+, proton + 2,3,4,5-Tetrahydrodipicolinate  (chloroplast)
   Genes: ATTul_0_4G41220

17. LL-2,6-Diaminoheptanedioate 2-epimerase, EC 5.1.1.7
   Diaminopimelate -> meso-Diaminopimelate  (chloroplast)
   Genes: ATTul_0_3G48610

18. LL-2,6-Diaminoheptanedioate 2-epimerase (reversible), EC 5.1.1.7
   meso-Diaminopimelate -> Diaminopimelate  (chloroplast)
   Genes: ATTul_0_3G48610

19. L-Aspartate-4-semialdehyde:NADP+ oxidoreductase (phosphorylating), EC 1.2.1.11
   Nicotinamide adenine dinucleotide phosphate + Orthophosphate + Aspartate 4-semialdehyde -> Nicotinamide adenine dinucleotide phosphate - reduced + H+, proton + Aspartyl-4-phosphate  (chloroplast)

20. ATP:L-aspartate 4-phosphotransferase, EC 2.7.2.4
   Adenosine 5-triphosphate + Aspartate -> Adenosine 5-diphosphate + Aspartyl-4-phosphate  (chloroplast)
   Genes: ATTul_0_4G27430

21. ATP:L-aspartate 4-phosphotransferase, EC 2.7.2.4
   Adenosine 5-triphosphate + Aspartate -> Adenosine 5-diphosphate + Aspartyl-4-phosphate  (chloroplast)
   Genes: ATTul_0_5G20990

Genes: ATTul_0_3G11080, ATTul_0_4G27430, ATTul_0_5G20990, ATTul_0_3G48610, ATTul_0_2G42820, ATTul_0_3G54490, ATTul_0_4G41220